Human (HanhanXioyoge/ECOMAP): Reactions with no subsystem (part 26 of 29)
Organism: Homo sapiens
5741 reactions and 1890 genes.

- 13-carboxy-alpha-tocopherol + ATP + CoA + 2 H2O + NAD+ + O2 -> 11-carboxy-alpha-chromanol + AMP + 2 H+ + H2O2 + NADH + PPi + propanoyl-CoA in the mitochondria. MAR06482, no gene assigned.
- 11-carboxy-alpha-chromanol + ATP + CoA + 2 H2O + NAD+ + O2 -> 9-carboxy-alpha-chromanol + acetyl-CoA + AMP + 2 H+ + H2O2 + NADH + PPi in the mitochondria. MAR06484 (EC 1.1.1.35, 1.3.3.6, 2.3.1.154, 2.3.1.16, 3.1.2.2, 4.2.1.17, 5.1.99.4, 6.2.1.-), encoded by ACAA1 or HSD17B10 or HADHA or ACOX3 or ACOT7 or ACOT8 or ACOT2 or ECHS1 or SLC27A1 or HSD17B4 or BAAT or HADHB or HADH or SLC27A2 or SLC27A3 or AASDH or ACOX1 or ACSF2 or SLC27A4 or ACAA2 or ACSF3 or ACOT4 or ACOT1 or AMACR.
- 9-carboxy-alpha-chromanol + ATP + CoA + 2 H2O + NAD+ + O2 -> 7-carboxy-alpha-chromanol + AMP + 2 H+ + H2O2 + NADH + PPi + propanoyl-CoA in the mitochondria. MAR06486 (EC 1.1.1.35, 1.3.3.6, 2.3.1.154, 2.3.1.16, 3.1.2.2, 4.2.1.17, 5.1.99.4, 6.2.1.-), encoded by ACAA1 or HSD17B10 or HADHA or ACOX3 or ACOT7 or ACOT8 or ACOT2 or ECHS1 or SLC27A1 or HSD17B4 or BAAT or HADHB or HADH or SLC27A2 or SLC27A3 or AASDH or ACOX1 or ACSF2 or SLC27A4 or ACAA2 or ACSF3 or ACOT4 or ACOT1 or AMACR.
- 7-carboxy-alpha-chromanol + ATP + CoA + 2 H2O + NAD+ + O2 -> 5-carboxy-alpha-chromanol + acetyl-CoA + AMP + 2 H+ + H2O2 + NADH + PPi in the mitochondria. MAR06488, no gene assigned.
- benzo[a]pyrene + H+ + NADPH + O2 -> benzo[a]pyrene-9,10-oxide + H2O + NADP+ in the cytosol. Benzpyrene, NADPH:oxygen oxidoreductase (RH-hydroxylating or -epoxidizing) (EC 1.14.14.1), encoded by CYP3A43 or CYP3A5 or CYP2C18 or CYP1B1 or CYP2C9 or CYP2C8 or CYP1A1 or CYP3A4 or CYP3A7 or CYP2C19.
- benzo[a]pyrene-9,10-oxide -> 9-hydroxybenzo[a]pyrene in the cytosol. MAR06997, no gene assigned.
- 9-hydroxybenzo[a]pyrene + H+ + NADPH + O2 -> 9-hydroxybenzo[a]pyrene-4,5-oxide + H2O + NADP+ in the cytosol. 9-hydroxybenzo[a]pyrene, NADPH:oxygen oxidoreductase (RH-hydroxylating or -epoxidizing) (EC 1.14.14.1), encoded by CYP3A43 or CYP3A5 or CYP2C18 or CYP1B1 or CYP2C9 or CYP2C8 or CYP1A1 or CYP3A4 or CYP3A7 or CYP2C19.
- benzo[a]pyrene + H+ + NADPH + O2 -> benzo[a]pyrene-7,8-oxide + H2O + NADP+ in the cytosol. Benzpyrene,NADPH:oxygen oxidoreductase (RH-hydroxylating or -epoxidizing) (EC 1.14.14.1), encoded by CYP3A43 or CYP3A5 or CYP2C18 or CYP1B1 or CYP2C9 or CYP2C8 or CYP1A1 or CYP3A4 or CYP3A7 or CYP2C19.
- benzo[a]pyrene-7,8-oxide + H2O <-> benzo[a]pyrene-7,8-diol in the cytosol. benzo[a]pyrene-7,8-oxide hydrolase (EC 3.3.2.9), encoded by EPHX1.
- benzo[a]pyrene-7,8-diol + H+ + NADPH + O2 -> benzo[a]pyrene-7,8-dihydrodiol-9,10-oxide + H2O + NADP+ in the cytosol. benzo[a]pyrene-7,8-diol, NADPH:oxygen oxidoreductase (RH-hydroxylating or -epoxidizing) (EC 1.14.14.1), encoded by CYP3A43 or CYP3A5 or CYP2C18 or CYP1B1 or CYP2C9 or CYP2C8 or CYP1A1 or CYP3A4 or CYP3A7 or CYP2C19.
- benzo[a]pyrene + H+ + NADPH + O2 -> benzo[a]pyrene-4,5-oxide + H2O + NADP+ in the cytosol. benzpyrene,NADPH:oxygen oxidoreductase (RH-hydroxylating or -epoxidizing) (EC 1.14.14.1), encoded by CYP3A43 or CYP3A5 or CYP2C18 or CYP1B1 or CYP2C9 or CYP2C8 or CYP1A1 or CYP3A4 or CYP3A7 or CYP2C19.
- H+ + NADPH + naphthalene + O2 -> (1R,2S)-naphthalene 1,2-oxide + H2O + NADP+ in the cytosol. naphthalene, NADPH:oxygen oxidoreductase (RH-hydroxylating or -epoxidizing) (EC 1.14.14.1), encoded by CYP3A43 or CYP3A5 or CYP2C18 or CYP1B1 or CYP2C9 or CYP2C8 or CYP1A1 or CYP3A4 or CYP3A7 or CYP2C19.
- (1R,2S)-naphthalene 1,2-oxide + H2O -> 1,2-dihydronaphthalene-1,2-diol in the cytosol. (1R,2S)-naphthalene 1,2-oxide hydrolase (EC 3.3.2.9), encoded by EPHX1.
- 1,2-dihydronaphthalene-1,2-diol + NADP+ -> H+ + NADPH + naphthalene-1,2-diol in the cytosol. 1,2-Dihydronaphthalene-1,2-diol dehydrogenase (EC 1.3.1.20), encoded by DHDH or AKR1C2 or AKR1C1 or AKR1C3 or AKR1C4.
- naphthalene-1,2-diol -> 1,2-naphthoquinone + 2 H+ in the cytosol. MAR07006, no gene assigned.
- 1,2-dihydronaphthalene-1,2-diol + H+ + NADPH + O2 -> 1,2-dihydroxy-3,4-epoxy-1,2,3,4-tetrahydronaphthalene + H2O + NADP+ in the cytosol. 1,2-Dihydronaphthalene-1,2-diol, NADPH:oxygen oxidoreductase (RH-hydroxylating or -epoxidizing), no gene assigned.
- (1R,2S)-naphthalene 1,2-oxide -> 1-naphthol in the cytosol. MAR07008, no gene assigned.
- 1-naphthol + H+ + NADPH + O2 -> 1,4-dihydroxynaphthalene + H2O + NADP+ in the cytosol. MAR07009, no gene assigned.
- 1,4-dihydroxynaphthalene -> 1,4-naphthoquinone + 2 H+ in the cytosol. MAR07010, no gene assigned.
- (1R,2S)-naphthalene 1,2-oxide -> 2-naphthol in the cytosol. MAR07011, no gene assigned.
- 2-naphthol + H+ + NADPH + O2 -> H2O + NADP+ + naphthalene-1,2-diol in the cytosol. beta-Naphthol, NADPH:oxygen oxidoreductase (RH-hydroxylating or -epoxidizing), no gene assigned.
- H+ + NADPH + naphthalene + O2 -> (1S,2R)-naphthalene 1,2-oxide + H2O + NADP+ in the cytosol. Naphthalene, NADPH:oxygen oxidoreductase (RH-hydroxylating or -epoxidizing) (EC 1.14.14.1), encoded by CYP3A43 or CYP3A5 or CYP2C18 or CYP1B1 or CYP2C9 or CYP2C8 or CYP1A1 or CYP3A4 or CYP3A7 or CYP2C19.
- (1S,2R)-naphthalene 1,2-oxide + H2O -> 1,2-dihydronaphthalene-1,2-diol in the cytosol. (1S,2R)-naphthalene 1,2-oxide hydrolase (EC 3.3.2.9), encoded by EPHX1.
- (1S,2R)-naphthalene 1,2-oxide -> 1-naphthol in the cytosol. MAR07015, no gene assigned.
- (1S,2R)-naphthalene 1,2-oxide -> 2-naphthol in the cytosol. MAR07016, no gene assigned.
- aflatoxin B1 + H+ + NADPH + O2 -> aflatoxin Q1 + H2O + NADP+ in the cytosol. MAR07017 (EC 1.14.14.1), encoded by CYP3A43 or CYP3A5 or CYP2C18 or CYP1B1 or CYP2C9 or CYP2C8 or CYP1A1 or CYP3A4 or CYP3A7 or CYP2C19.
- aflatoxin B1 + H+ + NADPH + O2 -> aflatoxin M1 + H2O + NADP+ in the cytosol. MAR07018 (EC 1.14.14.1), encoded by CYP1A2.
- aflatoxin M1 + H+ + NADPH + O2 <-> aflatoxin M1-8,9-epoxide + H2O + NADP+ in the cytosol. MAR07019 (EC 1.14.14.1), encoded by CYP3A43 or CYP3A5 or CYP2C18 or CYP1B1 or CYP2C9 or CYP2C8 or CYP1A1 or CYP3A4 or CYP3A7 or CYP2C19.
- aflatoxin B1 + H+ + NADPH + O2 -> aflatoxin B1-endo-8,9-epoxide + H2O + NADP+ in the cytosol. MAR07020 (EC 1.14.14.1), encoded by CYP1A2.
- aflatoxin B1 + H+ + NADPH + O2 -> aflatoxin B1-exo-8,9-epoxide + H2O + NADP+ in the cytosol. MAR07021 (EC 1.14.14.1), encoded by CYP3A43 or CYP3A5 or CYP2C18 or CYP1B1 or CYP2C9 or CYP2C8 or CYP1A1 or CYP3A4 or CYP3A7 or CYP2C19.
- aflatoxin B1-exo-8,9-epoxide + H2O -> aflatoxin B1 diol in the cytosol. epoxide hydrolase (EC 3.3.2.9), encoded by EPHX1.
- aflatoxin B1 diol -> aflatoxin B1 dialdehyde + H+ in the cytosol. MAR07024, no gene assigned.
- aflatoxin B1 dialdehyde + 2 H+ -> 1,2,3,4-tetrahydro-alpha,7-dihydroxy-beta-(hydroxymethyl)-9-methoxy-3,4-dioxocyclopenta[c][1]benzopyran-6-propanal in the cytosol. MAR07025 (EC 1.1.1.11), encoded by AKR7A2 or AKR7A3.
- 1,2,3,4-tetrahydro-alpha,7-dihydroxy-beta-(hydroxymethyl)-9-methoxy-3,4-dioxocyclopenta[c][1]benzopyran-6-propanal + 3 H+ -> 6-[2,3-dihydroxy-1-(hydroxymethyl)propyl]-1,2-dihydro-7-hydroxy-9-methoxy-cyclopenta[c][1]benzopyran-3,4-dione in the cytosol. MAR07026 (EC 1.1.1.11), encoded by AKR7A2 or AKR7A3.
- aflatoxin B1 dialdehyde + 2 H+ -> alpha-(1,2-dihydroxyethyl)-1,2,3,4-tetrahydro-7-hydroxy-9-methoxy-3,4-dioxocyclopenta[c][1]benzopyran-6-acetaldehyde in the cytosol. MAR07027 (EC 1.1.1.11), encoded by AKR7A2 or AKR7A3.
- alpha-(1,2-dihydroxyethyl)-1,2,3,4-tetrahydro-7-hydroxy-9-methoxy-3,4-dioxocyclopenta[c][1]benzopyran-6-acetaldehyde + 3 H+ -> 6-[2,3-dihydroxy-1-(hydroxymethyl)propyl]-1,2-dihydro-7-hydroxy-9-methoxy-cyclopenta[c][1]benzopyran-3,4-dione in the cytosol. MAR07028 (EC 1.1.1.11), encoded by AKR7A2 or AKR7A3.
- H+ + NADPH + O2 + trichloroethene -> H2O + NADP+ + TAG epoxide in the cytosol. trichloroethene, NADPH:oxygen oxidoreductase (RH-hydroxylating or -epoxidizing) (EC 1.14.14.1), encoded by CYP3A43 or CYP3A5 or CYP2C18 or CYP1B1 or CYP2C9 or CYP2C8 or CYP1A1 or CYP3A4 or CYP3A7 or CYP2C19.
- TAG epoxide -> dichloroacetyl chloride in the cytosol. MAR07031, no gene assigned.
- dichloroacetyl chloride + 2 NADPH + O2 -> chloride + dichloroacetate + H2O + 2 NADP+ in the cytosol. MAR07032, no gene assigned.
- H+ + NADPH + O2 + trichloroethene -> chloral + H2O + NADP+ in the cytosol. trichloroethene, NADPH:oxygen oxidoreductase (RH-hydroxylating or -epoxidizing) (EC 1.14.14.1), encoded by CYP3A43 or CYP3A5 or CYP2C18 or CYP1B1 or CYP2C9 or CYP2C8 or CYP1A1 or CYP3A4 or CYP3A7 or CYP2C19.
- chloral + H2O -> chloral hydrate in the cytosol. MAR07034, no gene assigned.
- chloral hydrate + NAD+ -> 2 H+ + NADH + trichloroacetate in the cytosol. Chloral:NAD(P)+ oxidoreductase (EC 1.2.1.5), encoded by ALDH3B1 or ALDH3A1 or ALDH3B2 or ALDH1A3.
- NADPH + trichloroacetate -> chloride + dichloroacetate + NADP+ in the cytosol. MAR07037, no gene assigned.
- chloral hydrate + H+ + NADH -> H2O + NAD+ + trichloroethanol in the cytosol. trichloroethanol:NAD+ oxidoreductase (EC 1.1.1.1), encoded by ADHFE1 or ADH6 or ADH1A or ADH7 or ADH1B or ADH5 or ADH4 or ADH1C.
- H+ + 2 NADPH + 2 O2 + trichloroethanol -> 3 H2O + 2 NADP+ + trichloroacetate in the cytosol. trichloroethanol, NADPH:oxygen oxidoreductase (RH-hydroxylating or -epoxidizing) (EC 1.14.14.1), encoded by CYP3A43 or CYP3A5 or CYP2C18 or CYP1B1 or CYP2C9 or CYP2C8 or CYP1A1 or CYP3A4 or CYP3A7 or CYP2C19.
- bromobenzene + H+ + NADPH + O2 -> bromobenzene-3,4-oxide + H2O + NADP+ in the cytosol. bromobenzene, NADPH:oxygen oxidoreductase (RH-hydroxylating or -epoxidizing) (EC 1.14.14.1), encoded by CYP3A43 or CYP3A5 or CYP2C18 or CYP1B1 or CYP2C9 or CYP2C8 or CYP1A1 or CYP3A4 or CYP3A7 or CYP2C19.
- bromobenzene-3,4-oxide + H2O -> bromobenzene-3,4-dihydrodiol in the cytosol. bromobenzene-3,4-oxide hydrolase (EC 3.3.2.9), encoded by EPHX1.
- bromobenzene-3,4-dihydrodiol -> 4-bromocatechol + 2 H+ in the cytosol. MAR07047, no gene assigned.
- 4-bromocatechol -> 4-bromo-3,5-cyclohexadiene-1,2-dione + 2 H+ in the cytosol. MAR07046, no gene assigned.
- bromobenzene-3,4-oxide -> 4-bromophenol in the cytosol. MAR07043, no gene assigned.
- 4-bromophenol + H+ + NADPH + O2 -> 4-bromophenol-2,3-epoxide + H2O + NADP+ in the cytosol. 4-bromophenol, NADPH:oxygen oxidoreductase (RH-hydroxylating or -epoxidizing) (EC 1.14.14.1), encoded by CYP2E1.
- 4-bromophenol-2,3-epoxide -> 4-bromocatechol in the cytosol. MAR07045, no gene assigned.
- bromobenzene + H+ + NADPH + O2 <-> bromobenzene-2,3-oxide + H2O + NADP+ in the cytosol. bromobenzene, NADPH:oxygen oxidoreductase (RH-hydroxylating or -epoxidizing) (EC 1.14.14.1), encoded by CYP3A43 or CYP3A5 or CYP2C18 or CYP1B1 or CYP2C9 or CYP2C8 or CYP1A1 or CYP3A4 or CYP3A7 or CYP2C19.
- 2-bromophenol <-> bromobenzene-2,3-oxide in the cytosol. MAR07049, no gene assigned.
- 7,12-dimethylbenz[a]anthracene + H+ + NADPH + O2 -> 1a,11b-dihydro-4,9-dimethylbenz[a]anthra[3,4-b]oxirene + H2O + NADP+ in the cytosol. MAR07052 (EC 1.14.14.1), encoded by CYP1B1.
- 1a,11b-dihydro-4,9-dimethylbenz[a]anthra[3,4-b]oxirene + H2O -> trans-3,4-dihydro-3,4-dihydroxy-7,12-dimethylbenz[a]anthracene in the cytosol. microsomal epoxide hydrolase (EC 3.3.2.9), encoded by EPHX1.
- H+ + NADPH + O2 + trans-3,4-dihydro-3,4-dihydroxy-7,12-dimethylbenz[a]anthracene -> (1aalpha,2beta,3alpha,11calpha)-1a,2,3,11c-tetrahydro-6,11-dimethylbenzo[6,7]phenanthro[3,4-b]oxirene-2,3-diol + H2O + NADP+ in the cytosol. MAR07056 (EC 1.14.14.1), encoded by CYP3A43 or CYP3A5 or CYP2C18 or CYP1B1 or CYP2C9 or CYP2C8 or CYP1A1 or CYP3A4 or CYP3A7 or CYP2C19.
- 7,12-dimethylbenz[a]anthracene + H+ + NADPH + O2 -> 7-hydroxymethyl-12-methylbenz[a]anthracene + H2O + NADP+ in the cytosol. MAR07053 (EC 1.14.14.1), encoded by CYP3A43 or CYP3A5 or CYP2C18 or CYP1B1 or CYP2C9 or CYP2C8 or CYP1A1 or CYP3A4 or CYP3A7 or CYP2C19.
- 7,12-dimethylbenz[a]anthracene + H+ + NADPH + O2 -> 7,12-dimethylbenz[a]anthracene 5,6-oxide + H2O + NADP+ in the cytosol. MAR07054 (EC 1.14.14.1), encoded by CYP3A43 or CYP3A5 or CYP2C18 or CYP1B1 or CYP2C9 or CYP2C8 or CYP1A1 or CYP3A4 or CYP3A7 or CYP2C19.
- 7,12-dimethylbenz[a]anthracene 5,6-oxide + H2O -> trans-5,6-dihydro-5,6-dihydroxy-7,12-dimethylbenz[a]anthracene in the cytosol. microsomal epoxide hydrolase (EC 3.3.2.9), encoded by EPHX1.
- 4-(n-nitrosomethylamino)-1-(3-pyridyl)-1-butanone + H+ + NADPH -> 4-(methylnitrosamino)-1-(3-pyridyl)-1-butanol + NADP+ in the cytosol. carbonyl reductase (EC 1.1.1.146, 1.1.1.184, 1.3.1.20), encoded by DHDH or HSD11B1 or AKR1C2 or CBR1 or CBR3 or AKR1C1 or AKR1C3 or AKR1C4.
- 4-(methylnitrosamino)-1-(3-pyridyl)-1-butanol + H+ + NADPH + O2 -> 1-(methylnitrosoamino)-4-(3-pyridinyl)-1,4-butanediol + H2O + NADP+ in the cytosol. MAR07063, encoded by CYP2A13.
- 1-(methylnitrosoamino)-4-(3-pyridinyl)-1,4-butanediol -> 5-(3-pyridyl)-2-hydroxytetrahydrofuran + N-nitrosomethanamine in the cytosol. MAR07073, no gene assigned.
- 5-(3-pyridyl)-2-hydroxytetrahydrofuran + NADPH + O2 -> gamma-hydroxy-3-pyridinebutanoate + H2O + NADP+ in the cytosol. MAR07074, no gene assigned.
- 4-(methylnitrosamino)-1-(3-pyridyl)-1-butanol + H+ + NADPH + O2 -> alpha-[3-[(hydroxymethyl)nitrosoamino]propyl]-3-pyridinemethanol + H2O + NADP+ in the cytosol. MAR07064, encoded by CYP2A13.
- alpha-[3-[(hydroxymethyl)nitrosoamino]propyl]-3-pyridinemethanol -> alpha-[3-(nitrosoamino)propyl]-3-pyridinemethanol + formaldehyde in the cytosol. MAR07077, no gene assigned.
- alpha-[3-(nitrosoamino)propyl]-3-pyridinemethanol -> 1-(3-pyridinyl)-1,4-butanediol + nitrogen in the cytosol. MAR07075, no gene assigned.
- 1-(3-pyridinyl)-1,4-butanediol + NADPH + O2 -> gamma-hydroxy-3-pyridinebutanoate + 2 H+ + H2O + NADP+ in the cytosol. MAR07076, no gene assigned.
- 4-(methylnitrosamino)-1-(3-pyridyl)-1-butanol + H+ + NADPH + O2 -> 4-(methylnitrosamino)-1-(3-pyridyl-N-oxide)-1-butanol + H2O + NADP+ in the cytosol. MAR07067, no gene assigned.
- 4-(n-nitrosomethylamino)-1-(3-pyridyl)-1-butanone + H+ + NADPH + O2 -> 4-[(hydroxymethyl)nitrosoamino]-1-(3-pyridinyl)-1-butanone + H2O + NADP+ in the cytosol. MAR07060 (EC 1.14.14.1), encoded by CYP3A43 or CYP3A5 or CYP2C18 or CYP1B1 or CYP2C9 or CYP2C8 or CYP1A1 or CYP3A4 or CYP3A7 or CYP2C19.
- 4-[(hydroxymethyl)nitrosoamino]-1-(3-pyridinyl)-1-butanone -> 4-(nitrosoamino)-1-(3-pyridinyl)-1-butanone + formaldehyde in the cytosol. MAR07068, no gene assigned.
- 4-(nitrosoamino)-1-(3-pyridinyl)-1-butanone -> 4-hydroxy-1-(3-pyridinyl)-1-butanone + nitrogen in the cytosol. MAR07069, no gene assigned.
- 4-hydroxy-1-(3-pyridinyl)-1-butanone + NADPH + O2 -> 3-succinoylpyridine + H+ + H2O + NADP+ in the cytosol. MAR07070, no gene assigned.
- 4-(n-nitrosomethylamino)-1-(3-pyridyl)-1-butanone + H+ + NADPH + O2 -> 4-hydroxy-4-(methylnitrosoamino)-1-(3-pyridinyl)-1-butanone + H2O + NADP+ in the cytosol. MAR07061 (EC 1.14.14.1), encoded by CYP2D6 or CYP2E1 or CYP2A13 or CYP2A7 or CYP2A6.
- 4-hydroxy-4-(methylnitrosoamino)-1-(3-pyridinyl)-1-butanone -> 4-oxo-1-(3-pyridyl)-1-butanone + N-nitrosomethanamine in the cytosol. MAR07071, no gene assigned.
- 4-oxo-1-(3-pyridyl)-1-butanone + H+ + NADPH + O2 -> 3-succinoylpyridine + H2O + NADP+ in the cytosol. MAR07072, no gene assigned.
- 4-(n-nitrosomethylamino)-1-(3-pyridyl)-1-butanone + H+ + NADPH + O2 -> 4-(methylnitrosamino)-1-(1-oxido-3-pyridinyl)-1-butanone + H2O + NADP+ in the cytosol. MAR07062, no gene assigned.
- 1-nitronaphthalene + 2 H+ + NADPH + O2 -> 1-nitronaphthalene-5,6-oxide + H2O + NADP+ in the cytosol. 1-nitronaphthalene, NADPH:oxygen oxidoreductase (RH-hydroxylating or -epoxidizing) (EC 1.14.14.1), encoded by CYP3A43 or CYP3A5 or CYP2C18 or CYP1B1 or CYP2C9 or CYP2C8 or CYP1A1 or CYP3A4 or CYP3A7 or CYP2C19.
- 1-nitronaphthalene-5,6-oxide + H2O -> 1-nitro-5,6-dihydroxy-dihydronaphthalene in the cytosol. 1-nitronaphthalene-5,6-oxide hydrolase (EC 3.3.2.9), encoded by EPHX1.
- 1-nitronaphthalene + 2 H+ + NADPH + O2 -> 1-nitronaphthalene-7,8-oxide + H2O + NADP+ in the cytosol. 1-nitronaphthalene, NADPH:oxygen oxidoreductase (RH-hydroxylating or -epoxidizing) (EC 1.14.14.1), encoded by CYP3A43 or CYP3A5 or CYP2C18 or CYP1B1 or CYP2C9 or CYP2C8 or CYP1A1 or CYP3A4 or CYP3A7 or CYP2C19.
- 1-nitronaphthalene + 3 H+ -> 1-nitrosonaphthalene + H2O in the cytosol. MAR07085, no gene assigned.
- 1-nitrosonaphthalene + 2 H+ -> N-hydroxy-1-aminonaphthalene in the cytosol. MAR07086, no gene assigned.
- 2 H+ + N-hydroxy-1-aminonaphthalene -> 1-naphthylamine + H2O in the cytosol. MAR07087, no gene assigned.
- 1,1-dichloroethylene + H+ + NADPH + O2 -> 2,2-dichloroacetaldehyde + H2O + NADP+ in the cytosol. 1,1-dichloroethylene, NADPH:oxygen oxidoreductase (RH-hydroxylating or -epoxidizing) (EC 1.14.14.1), encoded by CYP3A43 or CYP3A5 or CYP2C18 or CYP1B1 or CYP2C9 or CYP2C8 or CYP1A1 or CYP3A4 or CYP3A7 or CYP2C19.
- 2,2-dichloroacetaldehyde + H2O -> 2,2-dichloro-1,1-ethanediol in the cytosol. MAR07090, no gene assigned.
- 1,2-dibromoethane + NADPH + O2 -> 2-bromoacetaldehyde + H2O + hydrobromic acid + NADP+ in the cytosol. 1,2-dibromoethane,NADPH:oxygen oxidoreductase (RH-hydroxylating or -epoxidizing) (EC 1.14.14.1), encoded by CYP2E1.
- debrisoquin + H+ + NADPH + O2 -> 4-hydroxy-debrisoquine + H2O + NADP+ in the cytosol. MAR08032 (EC 1.14.13.-), encoded by CYP2C9 or CYP2C19.
- H+ + NADPH + O2 + PNP -> 4-nitrocatechol + H2O + NADP+ in the cytosol. MAR08034 (EC 1.14.13.-), encoded by CYP2E1.
- coumarin + H+ + NADPH + O2 -> H2O + NADP+ + umbelliferone in the cytosol. MAR08040 (EC 1.14.14.1), encoded by CYP2A13 or CYP2A7 or CYP2A6.
- antipyrine + H+ + NADPH + 0.5 O2 -> edaravone + methanol + NADP+ in the cytosol. MAR08043 (EC 1.14.14.1), encoded by CYP2C18.
- H2O2 + methanol -> formaldehyde + 2 H2O in the cytosol. methanol:hydrogen-peroxide oxidoreductase (EC 1.11.1.6, 1.11.1.7), encoded by PRDX6 or EPX or CAT or PXDN or LPO.
- methanol + NAD+ -> formaldehyde + H+ + NADH in the cytosol. methanol:NAD+ oxidoreductase (EC 1.1.1.244), encoded by ADHFE1 or ADH6 or PTGR3 or ADH1A or ADH7 or ADH1B or ADH5 or ADH4 or ADH1C.
- H+ + NADPH + O2 + omeprazole -> 5-hydroxy-omeprazole + H2O + NADP+ in the cytosol. MAR08046 (EC 1.14.13.-), encoded by CYP2C19.
- H+ + NADPH + O2 + paclitaxel -> 6-hydroxypaclitaxel + H2O + NADP+ in the cytosol. MAR08049 (EC 1.14.14.1), encoded by CYP2C8.
- H+ + NADPH + O2 + tolbutamide -> 4-hydroxy-tolbutamide + H2O + NADP+ in the cytosol. MAR08052 (EC 1.14.13.-), encoded by CYP2C9.
- H+ + NADPH + nifedipine + O2 -> H2O + hydroxy-nifedipine + NADP+ in the cytosol. MAR08055 (EC 1.14.13.32), encoded by CYP3A4.
- ebastine + H+ + NADPH + O2 -> H2O + hydroxylated-ebastine + NADP+ in the endoplasmic reticulum. MAR08059 (EC 1.14.14.1), encoded by CYP4F12.
- H+ + limonene + NADPH + O2 -> (-)-trans-carveol + H2O + NADP+ in the cytosol. MAR08596 (EC 1.14.13.80), encoded by CYP2C9 or CYP2C19.
- H+ + limonene + NADPH + O2 -> H2O + NADP+ + perillyl alcohol in the cytosol. MAR08598, encoded by CYP2C9 or CYP2C19.
- (+)-alpha-pinene + H+ + NADPH + O2 -> alpha-pinene-oxide + H2O + NADP+ in the cytosol. MAR08601, encoded by CYP2C9 or CYP2C19.
- 4-nitrophenyl-phosphate + H2O -> Pi + PNP in the extracellular. 4-nitrophenyl phosphate phosphohydrolase (EC 3.1.3.1, 3.1.3.2, 3.1.3.41), encoded by ALDH3B1 or ACP3 or ACP5 or ACP2 or ACP4 or PXYLP1 or ALPL or ACP6 or ALPP or ALPG or ALPI or ALDH1A3.
- CO2 + H2O -> H+ + HCO3- in the cytosol. carbonate hydro-lyase (carbon-dioxide-forming) (EC 4.2.1.1), encoded by CA12 or CA2 or CA9 or CA14 or CA6 or CA1 or NAE1 or CA3 or CA4 or CA7 or CA5B or CA5A or CA13.
- H+ + HCO3- <-> carbonate in the cytosol. MAR08749, no gene assigned.
- CO2 + H2O <-> carbonate in the cytosol. carbonate hydro-lyase (carbon-dioxide-forming) (EC 4.2.1.1), encoded by CA12 or CA2 or CA9 or CA14 or CA6 or CA1 or NAE1 or CA3 or CA4 or CA7 or CA5B or CA5A or CA13.
- 2 H2O2 -> 2 H2O + O2 in the peroxisome. hydrogen-peroxide:hydrogen-peroxide oxidoreductase (EC 1.11.1.6), encoded by CAT or ABTB2.
- NH4+ <-> H+ + NH3 in the cytosol. MAR05127, no gene assigned.
- NH4+ <-> H+ + NH3 in the extracellular. MAR05128, no gene assigned.
- H2O + PPi -> H+ + 2 Pi in the nucleus. diphosphate phosphohydrolase, encoded by LHPP or PPA2 or PRUNE1 or PPA1.
- H2O2 + methanol -> formaldehyde + 2 H2O in the lysosome. MAR08752 (EC 1.11.1.7, 1.11.1.8, 1.11.2.2), encoded by MPO or TPO or PRDX6 or EPX or LPO.
- H2O + isomaltose -> 2 glucose in the extracellular. Isomaltose 6-alpha-D-glucanohydrolase (EC 3.2.1.10), encoded by SI.
- hippurate + SAM -> H+ + O-methylhippurate + SAH in the cytosol. MAR09474 (EC 2.1.1.6), encoded by COMT or LRRC51.
- 2 H2O + kinetensin -> kinetensin 1-3 + kinetensin 4-8 + leucine in the extracellular. MAR09483 (EC 3.4.21.59), encoded by TPSD1 or TPSAB1 or TPSB2.
- 2 H2O + kinetensin <-> leucine + phenylalanine + kinetensin 1-7 in the extracellular. Chymase (EC 3.4.21.39), encoded by CMA1.
- H2O + kinetensin <-> leucine + kinetensin 1-8 in the extracellular. Carboxypeptidase A (EC 3.4.17.1), encoded by CPA1 or CPA2 or CPA5 or CPA6.
- H2O + neuromedin N <-> leucine + neuromedin N(1-4) in the extracellular. Carboxypeptidase A (EC 3.4.17.1), encoded by CPA1 or CPA2 or CPA5 or CPA6.
- H2O + apelin-13 <-> phenylalanine + apelin-(1-12) in the extracellular. MAR02643, encoded by ACE2.
- GTP + L-hydroxylysine <-> GDP + 5-Phosphonooxy-L-lysine in the cytosol. GTP:5-hydroxy-L-lysine O-phosphotransferase (EC 2.7.1.81), encoded by HYKK.
- H2O + 5-Phosphonooxy-L-lysine -> 2-aminoadipate 6-semialdehyde + H+ + NH3 + Pi in the cytosol. (5R)-5-phosphooxy-L-lysine phosphate-lyase (deaminating (EC 4.2.3.134), encoded by PHYKPL.
- H2O + lactose-6-phosphate -> lactose + Pi in the extracellular. MAR09556 (EC 3.2.1.23), encoded by LCT and GLB1L and GLB1 and TMPPE.
- H2O + lactose -> galactose + glucose in the extracellular. Lactose galactohydrolase (EC 3.2.1.23, 3.2.1.108), encoded by LCT and GLB1L and GLB1 and TMPPE.
- H2O + retinyl palmitate -> H+ + palmitate + retinol in the extracellular. retinyl-palmitate palmitohydrolase, encoded by CLPS.
- gamma-glutamyl-beta-cyanoalanine + H2O -> glutamate + H+ + L-3-cyanoalanine in the extracellular. (5-glutamyl)-peptide:amino-acid 5-glutamyltransferase (EC 2.3.2.2), encoded by GGT5 or GGT1 or GGTLC2 or GGT7 or GGT6 or GGTLC3.
- ATP + 2 D-alanine -> ADP + H+ + Pi + D-alanyl-D-alanine in the cytosol. Formation of Alanylalanine (EC 6.3.2.4), no gene assigned.
- 1-acylglycerol-VLDL pool + H2O -> glycerol + fatty acid-VLDL pool in the cytosol. 1-acylglycerol acylhydrolase (EC 3.1.1.23), encoded by MGLL or ABHD12 or ABHD6.
- HDL -> 20 cholesterol + 160 cholesterol-ester pool + HDL remnant in the extracellular. MAR00013 (EC 3.1.1.34), encoded by LPL.
- cholesterol + PC-LD pool -> cholesterol-ester pool + 2-lysolecithin pool in the extracellular. Lecithin-Cholesterol Acyltransferase (EC 2.3.1.43), encoded by LCAT.
- LDL -> 680 cholesterol + 1515 cholesterol-ester pool + LDL remnant in the extracellular. MAR00014 (EC 3.1.1.34), encoded by LPL.
- 2 bile-PC pool + PC-LD pool + PE-LD pool -> phospholipids extracellular pool in the extracellular. MAR00477, no gene assigned.
- HDL remnant -> 2 apoA1 + 30 H+ + 90 PC-LD pool + 25 PE-LD pool + 30 PS-LD pool + 75 SM pool in the lysosome. MAR05233, no gene assigned.
- apoA1 + 266 ATP + 532 H2O -> 266 ADP + 23 alanine + 17 arginine + 5 asparagine + 16 aspartate + 30 glutamate + 19 glutamine + 11 glycine + 273 H+ + 6 histidine + 41 leucine + 22 lysine + 4 methionine + 8 phenylalanine + 266 Pi + 10 proline + 16 serine + 12 threonine + 5 tryptophan + 7 tyrosine + 15 valine in the lysosome. MAR05284, encoded by CTSA or CTSG or LGMN or CTSZ or CTSH or CTSC or CTSD or CTSL or CTSV or CTSK or CTSS or CTSB or TPP1 or CTSW or CTSF or CTSE or CTSO.
- H2O + PC-LD pool -> 2-lysolecithin pool + H+ + fatty acid pool in the lysosome. phosphatidylcholine 2-acylhydrolase (EC 3.1.1.4), encoded by PLA2G10 or PLA2G3 or PLA2G4C or PLA2G4A or PLA2G2D or PLA2G12A or PLA2G5 or PLA2G2F or PLA2G4D or PLB1 or PLA2G4F or PLA2G1B or PLAAT3 or PLA2G6 or PLA2G4E or PLA2G2A or PLA2G2E or PLA2G4B.
- H2O + SM pool -> ceramide pool + H+ + phosphocholine in the lysosome. Sphingomyelin cholinephosphohydrolase (EC 3.1.4.12), encoded by SMPD3 or SMPD2 or SMPD4 or SMPD1 or ENPP7.
- LDL remnant -> 25 2-lysolecithin pool + apoB100 + 110 CDP-diacylglycerol-LD-PI pool + 220 H+ + 425 PC-LD pool + 30 PE-LD pool + 160 SM pool in the lysosome. MAR05238, no gene assigned.
- apoB100 + 4560 ATP + 9120 H2O -> 4560 ADP + 275 alanine + 150 arginine + 247 asparagine + 233 aspartate + 25 cysteine + 298 glutamate + 230 glutamine + 207 glycine + 4584 H+ + 115 histidine + 285 isoleucine + 533 leucine + 357 lysine + 79 methionine + 224 phenylalanine + 4560 Pi + 171 proline + 392 serine + 300 threonine + 37 tryptophan + 151 tyrosine + 252 valine in the lysosome. MAR05265, encoded by CTSA or CTSG or LGMN or CTSZ or CTSH or CTSC or CTSD or CTSL or CTSV or CTSK or CTSS or CTSB or TPP1 or CTSW or CTSF or CTSE or CTSO.
- VLDL remnant -> 165 2-lysolecithin pool + apoB100 + 7 apoE + 500 cholesterol + 1645 cholesterol-ester pool + H+ + 2165 PC-LD pool + 185 PE-LD pool + PI pool + 755 SM pool in the lysosome. MAR05243, no gene assigned.
- apoE + 316 ATP + 632 H2O -> 316 ADP + 39 alanine + 34 arginine + asparagine + 11 aspartate + 2 cysteine + 40 glutamate + 32 glutamine + 18 glycine + 320 H+ + 2 histidine + 2 isoleucine + 41 leucine + 13 lysine + 8 methionine + 4 phenylalanine + 316 Pi + 8 proline + 14 serine + 12 threonine + 8 tryptophan + 4 tyrosine + 24 valine in the lysosome. MAR05282, encoded by CTSA or CTSG or LGMN or CTSZ or CTSH or CTSC or CTSD or CTSL or CTSV or CTSK or CTSS or CTSB or TPP1 or CTSW or CTSF or CTSE or CTSO.
- cholesterol-ester pool <-> 0.0004 cholesterol-ester-10,13,16,19-docosa + 0.0004 cholesterol-ester-10,13,16-docosa + 0.0004 cholesterol-ester-10-hepta + 0.0004 cholesterol-ester-11,14,17-eico + 0.0004 cholesterol-ester-11,14-eicosa + 0.0004 cholesterol-ester-11-docose + 0.0004 cholesterol-ester-11-eico + 0.0004 cholesterol-ester-12,15,18,21-tetracosa + 0.0004 cholesterol-ester-13,16,19-doco + 0.0004 cholesterol-ester-13,16-docosa + 0.0004 cholesterol-ester-13-docose + 0.0004 cholesterol-ester-13-eicose + 0.0004 cholesterol-ester-13-octade + 0.0004 cholesterol-ester-15-tetra + 0.0278 cholesterol-ester-4,7,10,13,16,19-doco + 0.0038 cholesterol-ester-4,7,10,13,16-docosa + 0.0116 cholesterol-ester-5,8,11,14,17-eico + 0.0004 cholesterol-ester-5,8,11-eico + 0.0004 cholesterol-ester-5-tetra + 0.0004 cholesterol-ester-6,9,12,15,18,21-tetra + 0.0004 cholesterol-ester-6,9,12,15,18-tetraco + 0.0025 cholesterol-ester-6,9,12,15-octa + 0.0004 cholesterol-ester-6,9-octa + 0.0059 cholesterol-ester-7,10,13,16,19-docosa + 0.0014 cholesterol-ester-7,10,13,16-docosa + 0.0004 cholesterol-ester-7-hexa + 0.0004 cholesterol-ester-7-octade + 0.0004 cholesterol-ester-7-tetrade + 0.0115 cholesterol-ester-8,11,14,17-eico + 0.0004 cholesterol-ester-8,11-eico + 0.0004 cholesterol-ester-9,12,15,18,21-tetra + 0.0004 cholesterol-ester-9,12,15,18-tetraco + 0.0004 cholesterol-ester-9-eicose + 0.0004 cholesterol-ester-9-heptade + 0.0004 cholesterol-ester-9-octa + 0.0004 cholesterol-ester-9-tetrade + 0.1083 cholesterol-ester-arach + 0.025 cholesterol-ester-cis-vac + 0.0215 cholesterol-ester-dihomo-gamma + 0.0004 cholesterol-ester-docosa + 0.0004 cholesterol-ester-eico + 0.0029 cholesterol-ester-gamma-lin + 0.0004 cholesterol-ester-heneico + 0.0004 cholesterol-ester-hepta + 0.0004 cholesterol-ester-hexacosa + 0.0004 cholesterol-ester-hexecose + 0.0004 cholesterol-ester-laur + 0.1915 cholesterol-ester-lin + 0.0084 cholesterol-ester-linolen + 0.0133 cholesterol-ester-myrist + 0.0004 cholesterol-ester-nanode + 0.1545 cholesterol-ester-ol + 0.222 cholesterol-ester-palm + 0.0219 cholesterol-ester-palmn + 0.0004 cholesterol-ester-penta + 0.1498 cholesterol-ester-stea + 0.0004 cholesterol-ester-tetraco + 0.0004 cholesterol-ester-trico + 0.0004 cholesterol-ester-tridec in the lysosome. cholesterol-ester pool formation and breakdown, no gene assigned.
- cholesterol-ester-10,13,16,19-docosa + H2O -> 10,13,16,19-docosatetraenoic acid + cholesterol + H+ in the lysosome. Steryl-ester acylhydrolase (EC 3.1.1.13), encoded by LIPA or CEL.
- cholesterol-ester-10,13,16-docosa + H2O -> 10,13,16-docosatriynoic acid + cholesterol + H+ in the lysosome. Steryl-ester acylhydrolase (EC 3.1.1.13), encoded by LIPA or CEL.
- cholesterol-ester-10-hepta + H2O -> (10Z)-heptadecenoic acid + cholesterol + H+ in the lysosome. Steryl-ester acylhydrolase (EC 3.1.1.13), encoded by LIPA or CEL.
- cholesterol-ester-11,14,17-eico + H2O -> (11Z,14Z,17Z)-eicosatrienoic acid + cholesterol + H+ in the lysosome. Steryl-ester acylhydrolase (EC 3.1.1.13), encoded by LIPA or CEL.
- cholesterol-ester-11,14-eicosa + H2O -> (11Z,14Z)-eicosadienoic acid + cholesterol + H+ in the lysosome. Steryl-ester acylhydrolase (EC 3.1.1.13), encoded by LIPA or CEL.
- cholesterol-ester-11-docose + H2O -> cholesterol + cis-cetoleic acid + H+ in the lysosome. Steryl-ester acylhydrolase (EC 3.1.1.13), encoded by LIPA or CEL.
- cholesterol-ester-11-eico + H2O -> cholesterol + cis-gondoic acid + H+ in the lysosome. Steryl-ester acylhydrolase (EC 3.1.1.13), encoded by LIPA or CEL.
- cholesterol-ester-12,15,18,21-tetracosa + H2O -> 12,15,18,21-tetracosatetraenoic acid + cholesterol + H+ in the lysosome. Steryl-ester acylhydrolase (EC 3.1.1.13), encoded by LIPA or CEL.
- cholesterol-ester-13,16,19-doco + H2O -> 13,16,19-docosatrienoic acid + cholesterol + H+ in the lysosome. Steryl-ester acylhydrolase (EC 3.1.1.13), encoded by LIPA or CEL.
- cholesterol-ester-13,16-docosa + H2O -> (13Z,16Z)-docosadienoic acid + cholesterol + H+ in the lysosome. Steryl-ester acylhydrolase (EC 3.1.1.13), encoded by LIPA or CEL.
- cholesterol-ester-13-docose + H2O -> cholesterol + cis-erucic acid + H+ in the lysosome. Steryl-ester acylhydrolase (EC 3.1.1.13), encoded by LIPA or CEL.
- cholesterol-ester-13-eicose + H2O -> (13Z)-eicosenoic acid + cholesterol + H+ in the lysosome. Steryl-ester acylhydrolase (EC 3.1.1.13), encoded by LIPA or CEL.
- cholesterol-ester-13-octade + H2O -> (13Z)-octadecenoic acid + cholesterol + H+ in the lysosome. Steryl-ester acylhydrolase (EC 3.1.1.13), encoded by LIPA or CEL.
- cholesterol-ester-15-tetra + H2O -> cholesterol + H+ + nervonic acid in the lysosome. Steryl-ester acylhydrolase (EC 3.1.1.13), encoded by LIPA or CEL.
- cholesterol-ester-4,7,10,13,16,19-doco + H2O -> cholesterol + DHA + H+ in the lysosome. Steryl-ester acylhydrolase (EC 3.1.1.13), encoded by LIPA or CEL.
- cholesterol-ester-4,7,10,13,16-docosa + H2O -> (4Z,7Z,10Z,13Z,16Z)-DPA + cholesterol + H+ in the lysosome. Steryl-ester acylhydrolase (EC 3.1.1.13), encoded by LIPA or CEL.
- cholesterol-ester-5,8,11,14,17-eico + H2O -> cholesterol + EPA + H+ in the lysosome. Steryl-ester acylhydrolase (EC 3.1.1.13), encoded by LIPA or CEL.
- cholesterol-ester-5,8,11-eico + H2O -> cholesterol + H+ + mead acid in the lysosome. Steryl-ester acylhydrolase (EC 3.1.1.13), encoded by LIPA or CEL.
- cholesterol-ester-5-tetra + H2O -> cholesterol + H+ + physeteric acid in the lysosome. Steryl-ester acylhydrolase (EC 3.1.1.13), encoded by LIPA or CEL.
- cholesterol-ester-6,9,12,15,18,21-tetra + H2O -> (6Z,9Z,12Z,15Z,18Z,21Z)-THA + cholesterol + H+ in the lysosome. Steryl-ester acylhydrolase (EC 3.1.1.13), encoded by LIPA or CEL.
- cholesterol-ester-6,9,12,15,18-tetraco + H2O -> (6Z,9Z,12Z,15Z,18Z)-TPA + cholesterol + H+ in the lysosome. Steryl-ester acylhydrolase (EC 3.1.1.13), encoded by LIPA or CEL.
- cholesterol-ester-6,9,12,15-octa + H2O -> cholesterol + H+ + stearidonic acid in the lysosome. Steryl-ester acylhydrolase (EC 3.1.1.13), encoded by LIPA or CEL.
- cholesterol-ester-6,9-octa + H2O -> (6Z,9Z)-octadecadienoic acid + cholesterol + H+ in the lysosome. Steryl-ester acylhydrolase (EC 3.1.1.13), encoded by LIPA or CEL.
- cholesterol-ester-7,10,13,16,19-docosa + H2O -> cholesterol + DPA + H+ in the lysosome. Steryl-ester acylhydrolase (EC 3.1.1.13), encoded by LIPA or CEL.
- cholesterol-ester-7,10,13,16-docosa + H2O -> adrenic acid + cholesterol + H+ in the lysosome. Steryl-ester acylhydrolase (EC 3.1.1.13), encoded by LIPA or CEL.
- cholesterol-ester-7-hexa + H2O -> 7-palmitoleic acid + cholesterol + H+ in the lysosome. Steryl-ester acylhydrolase (EC 3.1.1.13), encoded by LIPA or CEL.
- cholesterol-ester-7-octade + H2O -> (7Z)-octadecenoic acid + cholesterol + H+ in the lysosome. Steryl-ester acylhydrolase (EC 3.1.1.13), encoded by LIPA or CEL.
- cholesterol-ester-7-tetrade + H2O -> (7Z)-tetradecenoic acid + cholesterol + H+ in the lysosome. Steryl-ester acylhydrolase (EC 3.1.1.13), encoded by LIPA or CEL.
- cholesterol-ester-8,11,14,17-eico + H2O -> cholesterol + H+ + omega-3-arachidonic acid in the lysosome. Steryl-ester acylhydrolase (EC 3.1.1.13), encoded by LIPA or CEL.
- cholesterol-ester-8,11-eico + H2O -> 8,11-eicosadienoic acid + cholesterol + H+ in the lysosome. Steryl-ester acylhydrolase (EC 3.1.1.13), encoded by LIPA or CEL.
- cholesterol-ester-9,12,15,18,21-tetra + H2O -> (9Z,12Z,15Z,18Z,21Z)-TPA + cholesterol + H+ in the lysosome. Steryl-ester acylhydrolase (EC 3.1.1.13), encoded by LIPA or CEL.
- cholesterol-ester-9,12,15,18-tetraco + H2O -> (9Z,12Z,15Z,18Z)-TTA + cholesterol + H+ in the lysosome. Steryl-ester acylhydrolase (EC 3.1.1.13), encoded by LIPA or CEL.
- cholesterol-ester-9-eicose + H2O -> 9-eicosenoic acid + cholesterol + H+ in the lysosome. Steryl-ester acylhydrolase (EC 3.1.1.13), encoded by LIPA or CEL.
- cholesterol-ester-9-heptade + H2O -> 9-heptadecylenic acid + cholesterol + H+ in the lysosome. Steryl-ester acylhydrolase (EC 3.1.1.13), encoded by LIPA or CEL.
- cholesterol-ester-9-octa + H2O -> cholesterol + elaidate + H+ in the lysosome. Steryl-ester acylhydrolase (EC 3.1.1.13), encoded by LIPA or CEL.
- cholesterol-ester-9-tetrade + H2O -> (9E)-tetradecenoic acid + cholesterol + H+ in the lysosome. Steryl-ester acylhydrolase (EC 3.1.1.13), encoded by LIPA or CEL.
- cholesterol-ester-arach + H2O -> arachidonate + cholesterol + H+ in the lysosome. Steryl-ester acylhydrolase (EC 3.1.1.13), encoded by LIPA or CEL.
- cholesterol-ester-cis-vac + H2O -> cholesterol + cis-vaccenic acid + H+ in the lysosome. Steryl-ester acylhydrolase (EC 3.1.1.13), encoded by LIPA or CEL.
- cholesterol-ester-dihomo-gamma + H2O -> cholesterol + dihomo-gamma-linolenate + H+ in the lysosome. Steryl-ester acylhydrolase (EC 3.1.1.13), encoded by LIPA or CEL.
- cholesterol-ester-docosa + H2O -> behenic acid + cholesterol + H+ in the lysosome. Steryl-ester acylhydrolase (EC 3.1.1.13), encoded by LIPA or CEL.
- cholesterol-ester-eico + H2O -> cholesterol + eicosanoate + H+ in the lysosome. Steryl-ester acylhydrolase (EC 3.1.1.13), encoded by LIPA or CEL.
- cholesterol-ester-gamma-lin + H2O -> cholesterol + gamma-linolenate + H+ in the lysosome. Steryl-ester acylhydrolase (EC 3.1.1.13), encoded by LIPA or CEL.
- cholesterol-ester-heneico + H2O -> cholesterol + H+ + heneicosanoic acid in the lysosome. Steryl-ester acylhydrolase (EC 3.1.1.13), encoded by LIPA or CEL.
- cholesterol-ester-hepta + H2O -> cholesterol + H+ + margaric acid in the lysosome. Steryl-ester acylhydrolase (EC 3.1.1.13), encoded by LIPA or CEL.
- cholesterol-ester-hexacosa + H2O -> cerotic acid + cholesterol + H+ in the lysosome. Steryl-ester acylhydrolase (EC 3.1.1.13), encoded by LIPA or CEL.
- cholesterol-ester-hexecose + H2O -> cholesterol + H+ + ximenic acid in the lysosome. Steryl-ester acylhydrolase (EC 3.1.1.13), encoded by LIPA or CEL.
- cholesterol-ester-laur + H2O -> cholesterol + H+ + lauric acid in the lysosome. Steryl-ester acylhydrolase (EC 3.1.1.13), encoded by LIPA or CEL.
- cholesterol-ester-lin + H2O -> cholesterol + H+ + linoleate in the lysosome. Steryl-ester acylhydrolase (EC 3.1.1.13), encoded by LIPA or CEL.
- cholesterol-ester-linolen + H2O -> cholesterol + H+ + linolenate in the lysosome. Steryl-ester acylhydrolase (EC 3.1.1.13), encoded by LIPA or CEL.
- cholesterol-ester-myrist + H2O -> cholesterol + H+ + myristic acid in the lysosome. Steryl-ester acylhydrolase (EC 3.1.1.13), encoded by LIPA or CEL.
- chylomicron remnant -> 2-lysolecithin pool + apoB48 + apoE + 2 cholesterol + 3 cholesterol-ester pool + 2 H+ + PC-LD pool + PE-LD pool + PI pool + PS-LD pool + SM pool + 90 TAG-chylomicron pool in the lysosome. MAR05247, no gene assigned.
- apoB48 + 4562 ATP + 9124 H2O -> 4562 ADP + 276 alanine + 150 arginine + 245 asparagine + 234 aspartate + 24 cysteine + 297 glutamate + 231 glutamine + 207 glycine + 4587 H+ + 114 histidine + 287 isoleucine + 536 leucine + 356 lysine + 79 methionine + 224 phenylalanine + 4562 Pi + 171 proline + 393 serine + 299 threonine + 37 tryptophan + 153 tyrosine + 250 valine in the lysosome. MAR05290, encoded by CTSA or CTSG or LGMN or CTSZ or CTSH or CTSC or CTSD or CTSL or CTSV or CTSK or CTSS or CTSB or TPP1 or CTSW or CTSF or CTSE or CTSO.
- TAG-extraction -> 0.5 TAG-chylomicron pool + 0.5 TAG-VLDL pool in the extracellular. MAR09022, no gene assigned.
- H2O + TAG-VLDL pool -> 1,2-diacylglycerol-VLDL pool + fatty acid-VLDL pool in the extracellular. triacylglycerol acylhydrolase (EC 3.1.1.34), encoded by LPL.
- 1,2-diacylglycerol-VLDL pool + H2O -> 1-acylglycerol-VLDL pool + fatty acid-VLDL pool in the extracellular. 1,2-diacyl-sn-glycerol acylhydrolase (EC 3.1.1.34), encoded by LPL.